Path2Models BMID000000141747: Pentose phosphate pathway
Organism: Prochlorococcus marinus (strain MIT 9301)
20 reactions and 15 genes.
The model assigns no subsystems; reactions are grouped by the KEGG pathway of their KEGG reaction, so a group may be only a fragment of its pathway. Arrows are two-way because the pipeline did not curate directions.

- D-fructofuranose 1,6-bisphosphate(4-) <-> D-glyceraldehyde 3-phosphate + glycerone phosphate in the intracellular. D-fructose-1,6-bisphosphate D-glyceraldehyde-3-phosphate-lyase (glycerone-phosphate-forming) (EC 4.1.2.13), encoded by P9301_08421. KEGG R01068, R01070.
- pyruvate + D-glyceraldehyde 3-phosphate <-> 2-dehydro-3-deoxy-6-phosphonato-D-gluconate(3-) in the intracellular. 2-dehydro-3-deoxy-D-gluconate-6-phosphate D-glyceraldehyde-3-phosphate-lyase (EC 4.1.2.-, 4.1.2.14), encoded by P9301_02471. KEGG R05605.
- D-glyceraldehyde 3-phosphate + acetaldehyde <-> 2-deoxy-D-ribofuranose 5-phosphate(2-) in the intracellular. 2-deoxy-D-ribose-5-phosphate acetaldehyde-lyase (D-glyceraldehyde-3-phosphate-forming) (EC 4.1.2.4), encoded by P9301_04191. KEGG R01066.
- H(+) + 2-deoxy-D-ribofuranose 5-phosphate(2-) + ADP <-> ATP + Deoxyribose in the intracellular. R02750 (EC 2.7.1.15), encoded by P9301_11501. KEGG R02750.
- sedoheptulose 7-phosphate(2-) + D-glyceraldehyde 3-phosphate <-> D-xylulose 5-phosphate(2-) + D-ribose 5-phosphate in the intracellular. Sedoheptulose-7-phosphate:D-glyceraldehyde-3-phosphate glycolaldehyde transferase (EC 2.2.1.1), encoded by P9301_18031. KEGG R01641.
- H(+) + AMP + 5-phosphoribosyl diphosphate <-> ATP + D-ribose 5-phosphate in the intracellular. ATP:D-ribose-5-phosphate diphosphotransferase (EC 2.7.6.1), encoded by P9301_11871. KEGG R01049.
- H(+) + ADP + D-ribose 5-phosphate <-> ATP + beta-D-ribose in the intracellular. ATP:D-ribose 5-phosphotransferase (EC 2.7.1.15), encoded by P9301_11501. KEGG R01051.
- D-ribulose 5-phosphate(2-) <-> D-ribose 5-phosphate in the intracellular. D-ribose-5-phosphate aldose-ketose-isomerase (EC 5.3.1.20, 5.3.1.6), encoded by P9301_16801. KEGG R01056.
- alpha-D-ribose 1-phosphate(2-) <-> D-ribose 5-phosphate in the intracellular. D-Ribose 1,5-phosphomutase (EC 5.4.2.2, 5.4.2.7), encoded by P9301_00881. KEGG R01057.
- D-xylulose 5-phosphate(2-) <-> D-ribulose 5-phosphate(2-) in the intracellular. D-Ribulose-5-phosphate 3-epimerase (EC 5.1.3.1), encoded by P9301_08261. KEGG R01529.
- CO(2) + D-ribulose 5-phosphate(2-) + NADPH <-> 6-phosphonatooxy-D-gluconate + NADP(+) in the intracellular. 6-phospho-D-gluconate:NADP+ 2-oxidoreductase (decarboxylating) (EC 1.1.1.-, 1.1.1.44), encoded by P9301_08301. KEGG R01528.
- H2O + 6-O-phosphono-D-glucono-1,5-lactone <-> H(+) + 6-phosphonatooxy-D-gluconate in the intracellular. 6-Phospho-D-glucono-1,5-lactone lactonohydrolase (EC 3.1.1.31), encoded by P9301_08311. KEGG R02035.
- H(+) + 6-O-phosphono-D-glucono-1,5-lactone + NADPH <-> NADP(+) + beta-D-glucose 6-phosphate(2-) in the intracellular. D-glucose-6-phosphate:NADP+ 1-oxidoreductase (EC 1.1.1.49), encoded by P9301_11811. KEGG R00835, R02736.
- alpha-D-glucose 6-phosphate(2-) <-> beta-D-glucose 6-phosphate(2-) in the intracellular. alpha-D-Glucose 6-phosphate ketol-isomerase (EC 5.1.3.15, 5.3.1.9), encoded by P9301_09691. KEGG R02739.
- D-xylulose 5-phosphate(2-) + D-erythrose 4-phosphate(2-) <-> D-glyceraldehyde 3-phosphate + beta-D-fructofuranose 6-phosphate(2-) in the intracellular. D-Fructose 6-phosphate:D-glyceraldehyde-3-phosphate glycolaldehyde transferase (EC 2.2.1.1), encoded by P9301_18031. KEGG R01067, R01830.
- D-erythrose 4-phosphate(2-) + beta-D-fructofuranose 6-phosphate(2-) <-> sedoheptulose 7-phosphate(2-) + D-glyceraldehyde 3-phosphate in the intracellular. sedoheptulose-7-phosphate:D-glyceraldehyde-3-phosphate glyceronetransferase (EC 2.2.1.2), encoded by P9301_05451. KEGG R01827, R08575.
- H2O + D-fructofuranose 1,6-bisphosphate(4-) <-> beta-D-fructofuranose 6-phosphate(2-) + phosphate in the intracellular. D-Fructose-1,6-bisphosphate 1-phosphohydrolase (EC 3.1.3.11), encoded by P9301_08271. KEGG R00762, R04780.
- beta-D-fructofuranose 6-phosphate(2-) <-> alpha-D-glucose 6-phosphate(2-) in the intracellular. alpha-D-Glucose 6-phosphate ketol-isomerase (EC 5.3.1.9), encoded by P9301_09691. KEGG R02740.
- H(+) + D-fructofuranose 1,6-bisphosphate(4-) + ADP <-> ATP + beta-D-fructofuranose 6-phosphate(2-) in the intracellular. ATP:D-fructose-6-phosphate 1-phosphotransferase (EC 2.7.1.11), encoded by P9301_08271. KEGG R00756, R04779.
- H(+) + AMP + D-fructofuranose 1,6-bisphosphate(4-) <-> ADP + beta-D-fructofuranose 6-phosphate(2-) in the intracellular. ADP:D-fructose-6-phosphate 1-phosphotransferase (EC 2.7.1.146), encoded by P9301_08271. KEGG R05805, R09084.